One subsystem of The Consensus Genome-Scale Metabolic Model of Yeast (hongzhonglu/digital_cell_course), a genome-scale metabolic model of Saccharomyces cerevisiae S288C: 28 reactions and 9 genes.

reaction | equation | compartment | EC | gene rule | PMID
myo-inositol-1-phosphate synthase | D-glucose 6-phosphate → 1D-myo-inositol 1-phosphate | cytoplasm | 5.5.1.4 | INO1 | -
myo-inositol 1-phosphatase | 1D-myo-inositol 1-phosphate + H2O → myo-inositol + phosphate | cytoplasm | 3.1.3.25 | INM2 or INM1 | 10844654
PI synthase (1-16:1, 2-16:1), ER membrane | CDP-diacylglycerol (1-16:1, 2-16:1) + myo-inositol → 2 H+ + CMP + 1-phosphatidyl-1D-myo-inositol (1-16:1, 2-16:1) | endoplasmic reticulum membrane | 2.7.8.11 | PIS1 | 22345606
PI synthase (1-18:0, 2-16:1), ER membrane | CDP-diacylglycerol (1-18:0, 2-16:1) + myo-inositol → 2 H+ + CMP + 1-phosphatidyl-1D-myo-inositol (1-18:0, 2-16:1) | endoplasmic reticulum membrane | 2.7.8.11 | PIS1 | 22345606
phosphatidylinositol 4-kinase (1-16:0, 2-16:1), cell envelope | H+ + ATP + 1-phosphatidyl-1D-myo-inositol (1-16:0, 2-16:1) → ADP + 1-phosphatidyl-1D-myo-inositol 4-phosphate (1-16:0, 2-16:1) | cell envelope | 2.7.1.67 | LSB6 or STT4 | 22345606
phosphatidylinositol 4-kinase (1-16:1, 2-16:1), cell envelope | H+ + ATP + 1-phosphatidyl-1D-myo-inositol (1-16:1, 2-16:1) → ADP + 1-phosphatidyl-1D-myo-inositol 4-phosphate (1-16:1, 2-16:1) | cell envelope | 2.7.1.67 | LSB6 or STT4 | 22345606
phosphatidylinositol 4-kinase (1-18:0, 2-16:1), cell envelope | H+ + ATP + 1-phosphatidyl-1D-myo-inositol (1-18:0, 2-16:1) → ADP + 1-phosphatidyl-1D-myo-inositol 4-phosphate (1-18:0, 2-16:1) | cell envelope | 2.7.1.67 | LSB6 or STT4 | 22345606
phosphatidylinositol 4-kinase (1-18:1, 2-16:1), cell envelope | H+ + ATP + 1-phosphatidyl-1D-myo-inositol (1-18:1, 2-16:1) → ADP + 1-phosphatidyl-1D-myo-inositol 4-phosphate (1-18:1, 2-16:1) | cell envelope | 2.7.1.67 | LSB6 or STT4 | 22345606
phosphatidylinositol 4-kinase (1-16:0, 2-18:1), cell envelope | H+ + ATP + 1-phosphatidyl-1D-myo-inositol (1-16:0, 2-18:1) → ADP + 1-phosphatidyl-1D-myo-inositol 4-phosphate (1-16:0, 2-18:1) | cell envelope | 2.7.1.67 | LSB6 or STT4 | 22345606
phosphatidylinositol 4-kinase (1-16:1, 2-18:1), cell envelope | H+ + ATP + 1-phosphatidyl-1D-myo-inositol (1-16:1, 2-18:1) → ADP + 1-phosphatidyl-1D-myo-inositol 4-phosphate (1-16:1, 2-18:1) | cell envelope | 2.7.1.67 | LSB6 or STT4 | 22345606
phosphatidylinositol 4-kinase (1-18:0, 2-18:1), cell envelope | H+ + ATP + 1-phosphatidyl-1D-myo-inositol (1-18:0, 2-18:1) → ADP + 1-phosphatidyl-1D-myo-inositol 4-phosphate (1-18:0, 2-18:1) | cell envelope | 2.7.1.67 | LSB6 or STT4 | 22345606
phosphatidylinositol 4-kinase (1-18:1, 2-18:1), cell envelope | H+ + ATP + 1-phosphatidyl-1D-myo-inositol (1-18:1, 2-18:1) → ADP + 1-phosphatidyl-1D-myo-inositol 4-phosphate (1-18:1, 2-18:1) | cell envelope | 2.7.1.67 | LSB6 or STT4 | 22345606
PI 4,5-P2 phosphatase (1-16:0, 2-16:1), cell envelope | 1-phosphatidyl-1D-myo-inositol 4,5-bisphosphate (1-16:0, 2-16:1) + H2O → 2 H+ + 1-phosphatidyl-1D-myo-inositol 4-phosphate (1-16:0, 2-16:1) + phosphate | cell envelope | 3.1.3.-, 3.1.3.36 | INP51 or INP52 or INP53 | 22345606
PI 4,5-P2 phosphatase (1-16:1, 2-16:1), cell envelope | 1-phosphatidyl-1D-myo-inositol 4,5-bisphosphate (1-16:1, 2-16:1) + H2O → 2 H+ + 1-phosphatidyl-1D-myo-inositol 4-phosphate (1-16:1, 2-16:1) + phosphate | cell envelope | 3.1.3.-, 3.1.3.36 | INP51 or INP52 or INP53 | 22345606
PI 4,5-P2 phosphatase (1-18:0, 2-16:1), cell envelope | 1-phosphatidyl-1D-myo-inositol 4,5-bisphosphate (1-18:0, 2-16:1) + H2O → 2 H+ + 1-phosphatidyl-1D-myo-inositol 4-phosphate (1-18:0, 2-16:1) + phosphate | cell envelope | 3.1.3.-, 3.1.3.36 | INP51 or INP52 or INP53 | 22345606
PI 4,5-P2 phosphatase (1-18:1, 2-16:1), cell envelope | 1-phosphatidyl-1D-myo-inositol 4,5-bisphosphate (1-18:1, 2-16:1) + H2O → 2 H+ + 1-phosphatidyl-1D-myo-inositol 4-phosphate (1-18:1, 2-16:1) + phosphate | cell envelope | 3.1.3.-, 3.1.3.36 | INP51 or INP52 or INP53 | 22345606
PI 4,5-P2 phosphatase (1-16:0, 2-18:1), cell envelope | 1-phosphatidyl-1D-myo-inositol 4,5-bisphosphate (1-16:0, 2-18:1) + H2O → 2 H+ + 1-phosphatidyl-1D-myo-inositol 4-phosphate (1-16:0, 2-18:1) + phosphate | cell envelope | 3.1.3.-, 3.1.3.36 | INP51 or INP52 or INP53 | 22345606
PI 4,5-P2 phosphatase (1-16:1, 2-18:1), cell envelope | 1-phosphatidyl-1D-myo-inositol 4,5-bisphosphate (1-16:1, 2-18:1) + H2O → 2 H+ + 1-phosphatidyl-1D-myo-inositol 4-phosphate (1-16:1, 2-18:1) + phosphate | cell envelope | 3.1.3.-, 3.1.3.36 | INP51 or INP52 or INP53 | 22345606
PI 4,5-P2 phosphatase (1-18:0, 2-18:1), cell envelope | 1-phosphatidyl-1D-myo-inositol 4,5-bisphosphate (1-18:0, 2-18:1) + H2O → 2 H+ + 1-phosphatidyl-1D-myo-inositol 4-phosphate (1-18:0, 2-18:1) + phosphate | cell envelope | 3.1.3.-, 3.1.3.36 | INP51 or INP52 or INP53 | 22345606
PI 4,5-P2 phosphatase (1-18:1, 2-18:1), cell envelope | 1-phosphatidyl-1D-myo-inositol 4,5-bisphosphate (1-18:1, 2-18:1) + H2O → 2 H+ + 1-phosphatidyl-1D-myo-inositol 4-phosphate (1-18:1, 2-18:1) + phosphate | cell envelope | 3.1.3.-, 3.1.3.36 | INP51 or INP52 or INP53 | 22345606
PI 4,5-P2 phosphatase (1-16:0, 2-16:1), cytoplasm | H2O + 1-phosphatidyl-1D-myo-inositol 4,5-bisphosphate (1-16:0, 2-16:1) → 2 H+ + phosphate + 1-phosphatidyl-1D-myo-inositol 4-phosphate (1-16:0, 2-16:1) | cytoplasm | 3.1.3.-, 3.1.3.36 | INP51 or INP52 or INP53 | 22345606
PI 4,5-P2 phosphatase (1-16:1, 2-16:1), cytoplasm | H2O + 1-phosphatidyl-1D-myo-inositol 4,5-bisphosphate (1-16:1, 2-16:1) → 2 H+ + phosphate + 1-phosphatidyl-1D-myo-inositol 4-phosphate (1-16:1, 2-16:1) | cytoplasm | 3.1.3.-, 3.1.3.36 | INP51 or INP52 or INP53 | 22345606
PI 4,5-P2 phosphatase (1-18:0, 2-16:1), cytoplasm | H2O + 1-phosphatidyl-1D-myo-inositol 4,5-bisphosphate (1-18:0, 2-16:1) → 2 H+ + phosphate + 1-phosphatidyl-1D-myo-inositol 4-phosphate (1-18:0, 2-16:1) | cytoplasm | 3.1.3.-, 3.1.3.36 | INP51 or INP52 or INP53 | 22345606
PI 4,5-P2 phosphatase (1-18:1, 2-16:1), cytoplasm | H2O + 1-phosphatidyl-1D-myo-inositol 4,5-bisphosphate (1-18:1, 2-16:1) → 2 H+ + phosphate + 1-phosphatidyl-1D-myo-inositol 4-phosphate (1-18:1, 2-16:1) | cytoplasm | 3.1.3.-, 3.1.3.36 | INP51 or INP52 or INP53 | 22345606
PI 4,5-P2 phosphatase (1-16:0, 2-18:1), cytoplasm | H2O + 1-phosphatidyl-1D-myo-inositol 4,5-bisphosphate (1-16:0, 2-18:1) → 2 H+ + phosphate + 1-phosphatidyl-1D-myo-inositol 4-phosphate (1-16:0, 2-18:1) | cytoplasm | 3.1.3.-, 3.1.3.36 | INP51 or INP52 or INP53 | 22345606
PI 4,5-P2 phosphatase (1-16:1, 2-18:1), cytoplasm | H2O + 1-phosphatidyl-1D-myo-inositol 4,5-bisphosphate (1-16:1, 2-18:1) → 2 H+ + phosphate + 1-phosphatidyl-1D-myo-inositol 4-phosphate (1-16:1, 2-18:1) | cytoplasm | 3.1.3.-, 3.1.3.36 | INP51 or INP52 or INP53 | 22345606
PI 4,5-P2 phosphatase (1-18:0, 2-18:1), cytoplasm | H2O + 1-phosphatidyl-1D-myo-inositol 4,5-bisphosphate (1-18:0, 2-18:1) → 2 H+ + phosphate + 1-phosphatidyl-1D-myo-inositol 4-phosphate (1-18:0, 2-18:1) | cytoplasm | 3.1.3.-, 3.1.3.36 | INP51 or INP52 or INP53 | 22345606
PI 4,5-P2 phosphatase (1-18:1, 2-18:1), cytoplasm | H2O + 1-phosphatidyl-1D-myo-inositol 4,5-bisphosphate (1-18:1, 2-18:1) → 2 H+ + phosphate + 1-phosphatidyl-1D-myo-inositol 4-phosphate (1-18:1, 2-18:1) | cytoplasm | 3.1.3.-, 3.1.3.36 | INP51 or INP52 or INP53 | 22345606

Genes: INM2, INM1, INO1, PIS1, LSB6, STT4, INP51, INP52, INP53

Subsystem: Inositol phosphate metabolism